One subsystem of SRR9275357.asm1 (Gibbons-Lab/2021_microbiome_course_data), a genome-scale metabolic model of an organism or community that the file does not name: 12 reactions and 8 genes.
The model file names no subsystems; reactions are grouped by the subsystem or pathway that their identifiers have in BiGG, VMH, KEGG or MetaCyc, so a group may be only a fragment of its pathway.

1. Alcohol dehydrogenase (butanol) NADP depnedent, EC 1.1.1.-, 1.1.1.1, 1.1.1.188, 1.1.1.2, 1.1.1.21
   Butanol + NADP+ => Butanal + H+ + NADPH  (cytosol)
   Genes: k141_46_5
   KEGG R03545; MetaNetX MNXR95729

2. Butanol synthase, EC 1.1.1.-
   Butanal + H+ + NADH <=> 1-Butanol + NAD+  (cytosol)
   Genes: k141_46_5
   Rhea 33199, 33200; KEGG R03544; MetaNetX MNXR95728

3. Butanol synthase (NADPH), EC 1.1.1.-, 1.1.1.1, 1.1.1.188, 1.1.1.2, 1.1.1.21
   Butanal + H+ + NADPH => 1-Butanol + NADP+  (cytosol)
   Genes: k141_33_21 or k141_46_5
   KEGG R03545; MetaNetX MNXR95729

4. 3-HYDROXYBUTYRATE-DEHYDROGENASE-RXN, EC 1.1.1.30
   (R)-3-Hydroxybutanoate + NAD+ <=> Acetoacetate + H+ + NADH  (cytosol)
   Genes: k141_29_6
   Rhea 20521, 20522; KEGG R01361; MetaNetX MNXR96232

5. BNOCA
   Butanoyl-CoA + H+ + NADPH => Butanal + CoA + NADP+  (cytosol)
   Genes: k141_46_5

6. Butyryl-coA reductase (NADH), EC 1.2.1.10, 1.2.1.57, 1.2.1.87
   Butanoyl-CoA + H+ + NADH => Butanal + CoA + NAD+  (cytosol)
   Genes: k141_46_5
   Rhea 22968, 22969; KEGG R01172; MetaNetX MNXR96320

7. R R  butanediol dehydrogenase, EC 1.1.1.4
   R R 2 3 Butanediol + NAD+ <=> R Acetoin + H+ + NADH  (cytosol)
   Genes: k141_46_1
   MetaNetX MNXR96327

8. 3-Hydroxybutanoyl-CoA:NADP+ oxidoreductase, EC 1.1.1.157, 1.1.1.35
   Acetoacetyl-CoA + H+ + NADPH <=> (S)-3-Hydroxybutanoyl-CoA + NADP+  (cytosol)
   Genes: k141_18_73
   Rhea 16197, 16198; KEGG R01976; MetaNetX MNXR100565

9. HCO3 equilibration reaction, EC 4.2.1.1
   CO2 + H2O <=> H+ + Bicarbonate  (cytosol)
   Genes: k141_53_11 (can also be spontaneous)
   Rhea 10748, 10749; KEGG R00132, R10092; MetaNetX MNXR100482

10. HMGL_2
   Hydroxymethylglutaryl CoA => Acetoacetate + Acetyl-CoA  (cytosol)
   Genes: k141_18_73

11. AAAN
   Acetaldehyde + Acetyl-CoA + H+ + NADH <=> S-acetoin + CoA + NAD+  (cytosol)
   Genes: k141_71_94

12. Phosphate butyryltransferase, EC 2.3.1.19
   Butanoyl-CoA + Phosphate <=> Butanoyl phosphate + CoA  (cytosol)
   Genes: k141_1_12
   Rhea 20892, 20893; KEGG R01174; MetaNetX MNXR102390

Genes: k141_71_94, k141_46_5, k141_29_6, k141_46_1, k141_33_21, k141_18_73, k141_53_11, k141_1_12

Subsystem: Butanoate metabolism